SRR9206217.asm1 (Gibbons-Lab/2021_microbiome_course_data): Alternate Carbon and Nitrogen source, Amines and Polyamines Metabolism
Organism: an organism or community that the file does not name
6 reactions.
The model file names no subsystems; reactions are grouped by the subsystem or pathway that their identifiers have in BiGG, VMH, KEGG or MetaCyc, so a group may be only a fragment of its pathway.

1. Betaine-aldehyde dehydrogenase, EC 1.2.1.8
   Betaine aldehyde + H2O + NADP+ → Glycine betaine + 2 H+ + NADPH  (cytosol)

2. CHOLINE-SULFATASE-RXN, EC 3.1.6.6
   Choline sulfate + H2O → Choline + H+ + Sulfate  (cytosol)

3. Carnitine 3 dehydrogenase
   L-Carnitine + NAD+ → 3 dehydrocarnitine + H+ + NADH  (cytosol)

4. 3 oxoacid CoA transferase  Succinyl CoA dehydrocarnitine
   3 dehydrocarnitine + Succinyl-CoA → 3 dehydrocarnitine coenzyme A + Succinate  (cytosol)

5. Glycine betaine CoA C acetyltransferase
   CoA + 3 dehydrocarnitine coenzyme A ⇌ Acetyl-CoA + Glycine betaine coenzyme A  (cytosol)

6. Glycine betaine CoA thioesterase
   Glycine betaine coenzyme A + H2O → CoA + Glycine betaine + H+  (cytosol)